Organism: Saccharomyces cerevisiae S288C
Source: YMDB

Reactions of these enzymes among the pathway's metabolites:
1. PA(16:0/16:1(9Z)) + Hydrogen Ion + Cytidine triphosphate => Pyrophosphate + CDP-DG(16:0/16:1(9Z)); enzyme: Phosphatidate cytidylyltransferase (CDS1), Phosphatidate cytidylyltransferase, mitochondrial (TAM41)
2. CDP-DG(16:0/16:1(9Z)) + Glycerol 3-phosphate => PGP(16:0/16:1(9Z)) + Hydrogen Ion + Cytidine monophosphate; enzyme: CDP-diacylglycerol--glycerol-3-phosphate 3-phosphatidyltransferase (PGS1)
3. PGP(16:0/16:1(9Z)) + Water => Phosphate + PG(16:0/16:1(9Z)); enzyme: Phosphatidylglycerophosphatase GEP4, mitochondrial (GEP4)
4. PG(16:0/16:1(9Z)) + CDP-DG(18:1(11Z)/22:0) => Cytidine monophosphate + Hydrogen Ion + CL(16:0/16:1(9Z)/18:1(11Z)/22:0); enzyme: Cardiolipin synthase (CRD1)
5. CL(16:0/16:1(9Z)/18:1(11Z)/22:0) => 1-MLCL(0:0/16:0/16:0/16:0); enzyme: Cld1p (N1P9W4)
6. 2-MLCL(16:0/16:0/16:0/0:0) => CL(16:0/16:1(9Z)/18:1(11Z)/22:0); enzyme: Taz1p (N1NWI7)

Proteins:
Probable 1-acyl-sn-glycerol-3-phosphate acyltransferase (SLC1, YDL052C, P33333); Glycerol-3-phosphate O-acyltransferase 1 (GPT1, YBL011W, P32784); Glycerol-3-phosphate O-acyltransferase 2 (GPT2, YKR067W, P36148); Lysophospholipid acyltransferase (ALE1, YOR175C, Q08548); CDP-diacylglycerol--glycerol-3-phosphate 3-phosphatidyltransferase (PGS1, YCL004W, P25578); Phosphatidate cytidylyltransferase (CDS1, YBR029C, P38221); Cardiolipin synthase (CRD1, YDL142C, Q07560); Lipase 5 (TGL5, YOR081C, Q12043); Lipase 4 (TGL4, YKR089C, P36165); Phosphatidylglycerophosphatase GEP4, mitochondrial (GEP4, YHR100C, P38812); Taz1p (N1NWI7); Cld1p (N1P9W4); Mitochondrial distribution and morphology protein 35 (MDM35, YKL053C-A, O60200); Mitochondrial distribution and morphology protein 10 (MDM10, YAL010C, P18409); Maintenance of mitochondrial morphology protein 1 (MMM1, YLL006W, P41800); Mitochondrial distribution and morphology protein 34 (MDM34, YGL219C, P53083); Phosphatidate cytidylyltransferase, mitochondrial (TAM41, YGR046W, P53230); Protein UPS1, mitochondrial (UPS1, YLR193C, Q05776); Lysophosphatidic acid:oleoyl-CoA acyltransferase 1 (LOA1, YPR139C, Q06508); Mitochondrial distribution and morphology protein 12 (MDM12, YOL009C, Q92328)

Metabolites:
Coenzyme A; Glycerol 3-phosphate; Pyrophosphate; LPA(16:0/0:0); Cytidine triphosphate; Palmityl-CoA; Dihydroxyacetone phosphate; Cytidine monophosphate; NADPH; NADP; hexadec-2-enoyl-CoA; palmitoyl-CoA; hydron; water; phosphate; PA(16:0/16:1(9Z)); PG(16:0/16:1(9Z)); CL(16:0/16:1(9Z)/18:1(11Z)/22:0); 1-MLCL(0:0/16:0/16:0/16:0); 2-MLCL(16:0/16:0/16:0/0:0); CDP-DG(16:0/16:1(9Z)); CDP-DG(18:1(11Z)/22:0); PGP(16:0/16:1(9Z)); Glycerone phosphate

Pathway: Cardiolipin Biosynthesis CL(16:0/16:1(9Z)/18:1(11Z)/22:0) (PW012566)